BiGGr 562_60446: Nucleotide Salvage Pathway
Organism: Escherichia coli (genome 562.60446)
128 reactions and 83 genes.
The model file names no subsystems; reactions are grouped by the subsystem or pathway that their identifiers have in BiGG, VMH, KEGG or MetaCyc, so a group may be only a fragment of its pathway.

- P(1),P(5)-bis(5'-adenosyl) pentaphosphate(5-) + H2O => ADP(3-) + ATP(4-) + 2 hydron in the cytosol. Ap5A hydrolase (EC 3.6.1.61), encoded by IAJMOOJM_02035. Rhea 30527.
- ATP(4-) + dGDP(3-) <=> ADP(3-) + dGTP(4-) in the cytosol. nucleoside-diphosphate kinase (ATP:dGDP) (EC 2.7.4.6), encoded by IAJMOOJM_01620 or IAJMOOJM_04005. Rhea 27690.
- ATP(4-) + dUDP(3-) <=> ADP(3-) + dUTP(4-) in the cytosol. nucleoside-diphosphate kinase (ATP:dUDP) (EC 2.7.4.6), encoded by IAJMOOJM_01620 or IAJMOOJM_04005. Rhea 28582.
- ATP(4-) + dADP(3-) <=> ADP(3-) + dATP(4-) in the cytosol. nucleoside-diphosphate kinase (ATP:dADP) (EC 2.7.4.6), encoded by IAJMOOJM_01620 or IAJMOOJM_04005. Rhea 27674.
- adenosine 5'-monophosphate(2-) + ITP(4-) <=> ADP(3-) + IDP(3-) in the cytosol. adentylate kinase (ITP), encoded by IAJMOOJM_01620. Rhea 29867.
- ATP(4-) + uridine 5'-monophosphate(2-) <=> ADP(3-) + UDP(3-) in the cytosol. UMP kinase (EC 2.7.4.14, 2.7.4.22, 2.7.4.4), encoded by IAJMOOJM_01154 or IAJMOOJM_01916. Rhea 24400.
- ATP(4-) + dCDP(3-) <=> ADP(3-) + dCTP(4-) in the cytosol. nucleoside-diphosphate kinase (ATP:dCDP) (EC 2.7.4.6), encoded by IAJMOOJM_01620 or IAJMOOJM_04005. Rhea 27678.
- adenosine 5'-monophosphate(2-) + ATP(4-) <=> 2 ADP(3-) in the cytosol. adenylate kinase (EC 2.7.4.3), encoded by IAJMOOJM_01620. Rhea 12973.
- ATP(4-) + UDP(3-) <=> ADP(3-) + UTP(4-) in the cytosol. nucleoside-diphosphate kinase (ATP:UDP) (EC 2.7.4.6), encoded by IAJMOOJM_01620 or IAJMOOJM_04005. Rhea 25098.
- ATP(4-) + CDP(3-) <=> ADP(3-) + CTP(4-) in the cytosol. nucleoside-diphosphate kinase (ATP:CDP) (EC 2.7.4.6), encoded by IAJMOOJM_04005 or IAJMOOJM_01620. Rhea 25237.
- ATP(4-) + dTDP(3-) <=> ADP(3-) + dTTP(4-) in the cytosol. nucleoside-diphosphate kinase (ATP:dTDP) (EC 2.7.4.6), encoded by IAJMOOJM_01620 or IAJMOOJM_04005. Rhea 27682.
- ATP(4-) + 2'-deoxyguanosine 5'-monophosphate(2-) <=> ADP(3-) + dGDP(3-) in the cytosol. deoxyguanylate kinase (dGMP:ATP) (EC 2.7.4.12, 2.7.4.13, 2.7.4.8), encoded by IAJMOOJM_02851. Rhea 12697.
- ATP(4-) + dTMP(2-) <=> ADP(3-) + dTDP(3-) in the cytosol. dTMP kinase (EC 2.7.4.12, 2.7.4.13, 2.7.4.9), encoded by IAJMOOJM_00923. Rhea 13517.
- ATP(4-) + GDP(3-) <=> ADP(3-) + GTP(4-) in the cytosol. nucleoside-diphosphate kinase (ATP:GDP) (EC 2.7.4.6), encoded by IAJMOOJM_01620 or IAJMOOJM_04005. Rhea 27686.
- adenosine 5'-monophosphate(2-) + GTP(4-) <=> ADP(3-) + GDP(3-) in the cytosol. adentylate kinase (GTP) (EC 2.7.4.10, 2.7.4.4), encoded by IAJMOOJM_01620. Rhea 29863.
- ATP(4-) + cytidine 5'-monophosphate(2-) <=> ADP(3-) + CDP(3-) in the cytosol. cytidylate kinase (CMP) (EC 2.7.4.14, 2.7.4.25), encoded by IAJMOOJM_01154. Rhea 11600.
- ATP(4-) + 2'-deoxycytosine 5'-monophosphate(2-) <=> ADP(3-) + dCDP(3-) in the cytosol. cytidylate kinase (dCMP) (EC 2.7.4.13, 2.7.4.14, 2.7.4.25), encoded by IAJMOOJM_01154. Rhea 25094.
- ATP(4-) + guanosine 5'-monophosphate(2-) <=> ADP(3-) + GDP(3-) in the cytosol. guanylate kinase (GMP:ATP) (EC 2.7.4.8), encoded by IAJMOOJM_02851. Rhea 20780.
- ATP(4-) + 2'-deoxyadenosine 5'-monophosphate(2-) <=> ADP(3-) + dADP(3-) in the cytosol. deoxyadenylate kinase (EC 2.7.4.11, 2.7.4.13, 2.7.4.3), encoded by IAJMOOJM_01620. Rhea 23100.
- GDP(3-) + H2O => guanosine 5'-monophosphate(2-) + hydron + phosphate in the cytosol. nucleoside-diphosphatase (GDP) (EC 3.6.1.42, 3.6.1.5, 3.6.1.6), encoded by IAJMOOJM_00889 or IAJMOOJM_02884. Rhea 22156.
- guanosine 5'-monophosphate(2-) + H2O => guanosine + phosphate in the cytosol. 5'-nucleotidase (GMP) (EC 3.1.3.5), encoded by IAJMOOJM_03811 or IAJMOOJM_03132 or IAJMOOJM_01447. Rhea 27714.
- guanosine + phosphate <=> guanine + alpha-D-ribose 1-phosphate(2-) in the cytosol. purine-nucleoside phosphorylase (Guanosine) (EC 2.4.2.1, 2.4.2.15), encoded by IAJMOOJM_04115 or IAJMOOJM_02095. Rhea 13233.
- guanine + 5-O-phosphonato-alpha-D-ribofuranosyl diphosphate(5-) => guanosine 5'-monophosphate(2-) + diphosphate(3-) in the cytosol. guanine phosphoribosyltransferase (EC 2.4.2.22, 2.4.2.7, 2.4.2.8), encoded by IAJMOOJM_01961 or IAJMOOJM_01809. Rhea 25424.
- ATP(4-) + hydron + nicotinate D-ribonucleotide(2-) <=> deamido-NAD(2-) + diphosphate(3-) in the cytosol. nicotinate-nucleotide adenylyltransferase (EC 2.7.7.1, 2.7.7.18), encoded by IAJMOOJM_01479. Rhea 22860.
- 2'-deoxyguanosine + phosphate <=> 2-deoxy-alpha-D-ribose 1-phosphate(2-) + guanine in the cytosol. purine-nucleoside phosphorylase (Deoxyguanosine) (EC 2.4.2.1, 2.4.2.4), encoded by IAJMOOJM_04115 or IAJMOOJM_02095. Rhea 27738.
- phosphate + thymidine <=> 2-deoxy-alpha-D-ribose 1-phosphate(2-) + thymine in the cytosol. thymidine phosphorylase (EC 2.4.2.2, 2.4.2.4), encoded by IAJMOOJM_02097. Rhea 16037.
- 2'-deoxyinosine + phosphate <=> 2-deoxy-alpha-D-ribose 1-phosphate(2-) + hypoxanthine in the cytosol. purine-nucleoside phosphorylase (Deoxyinosine) (EC 2.4.2.1, 2.4.2.4), encoded by IAJMOOJM_02095 or IAJMOOJM_04115. Rhea 27750.
- hypoxanthine + 5-O-phosphonato-alpha-D-ribofuranosyl diphosphate(5-) => IMP(2-) + diphosphate(3-) in the cytosol. hypoxanthine phosphoribosyltransferase (Hypoxanthine) (EC 2.4.2.8), encoded by IAJMOOJM_01809 or IAJMOOJM_01961. Rhea 17973.
- H2O + IMP(2-) => inosine + phosphate in the cytosol. 5'-nucleotidase (IMP) (EC 3.1.3.5, 3.1.3.99), encoded by IAJMOOJM_03811 or IAJMOOJM_03132. Rhea 27718.
- inosine + phosphate <=> hypoxanthine + alpha-D-ribose 1-phosphate(2-) in the cytosol. purine-nucleoside phosphorylase (Inosine) (EC 2.4.2.1, 2.4.2.15), encoded by IAJMOOJM_04115 or IAJMOOJM_02095. Rhea 27646.
- H2O + hypoxanthine + NAD(1-) => hydron + NADH(2-) + 7H-xanthine in the cytosol. hypoxanthine dehydrogenase (EC 1.17.1.4), encoded by IAJMOOJM_03685 and IAJMOOJM_03684 and IAJMOOJM_03683.
- adenosine + H2O + hydron => inosine + ammonium in the cytosol. Adenosine deaminase (EC 3.5.4.4), encoded by IAJMOOJM_00491. Rhea 24408.
- ATP(4-) + inosine => ADP(3-) + hydron + IMP(2-) in the cytosol. insosine kinase (EC 2.7.1.73), encoded by IAJMOOJM_01617. Rhea 21140.
- 2'-deoxyadenosine + H2O + hydron => 2'-deoxyinosine + ammonium in the cytosol. Deoxyadenosine deaminase (EC 3.5.4.4), encoded by IAJMOOJM_00491. Rhea 28190.
- adenine + H2O + hydron => hypoxanthine + ammonium in the cytosol. adenine deaminase (EC 3.5.4.2), encoded by IAJMOOJM_02823. Rhea 23688.
- cytidine + H2O + hydron => ammonium + uridine in the cytosol. cytidine deaminase (EC 3.5.4.5), encoded by IAJMOOJM_04362. Rhea 16069.
- phosphate + uridine <=> alpha-D-ribose 1-phosphate(2-) + uracil in the cytosol. pyrimidine-nucleoside phosphorylase (uracil) (EC 2.4.2.2, 2.4.2.3), encoded by IAJMOOJM_02654. Rhea 24388.
- adenosine + phosphate <=> adenine + alpha-D-ribose 1-phosphate(2-) in the cytosol. purine-nucleoside phosphorylase (Adenosine) (EC 2.4.2.1), encoded by IAJMOOJM_02095. Rhea 27642.
- adenine + 5-O-phosphonato-alpha-D-ribofuranosyl diphosphate(5-) => adenosine 5'-monophosphate(2-) + diphosphate(3-) in the cytosol. adenine phosphoribosyltransferase (EC 2.4.2.7, 2.4.2.8), encoded by IAJMOOJM_01625. Rhea 16609.
- adenosine 5'-monophosphate(2-) + H2O => adenosine + phosphate in the cytosol. 5'-nucleotidase (AMP) (EC 3.1.3.5), encoded by IAJMOOJM_03811 or IAJMOOJM_03132 or IAJMOOJM_01447. Rhea 29375.
- adenosine + ATP(4-) => ADP(3-) + adenosine 5'-monophosphate(2-) + hydron in the cytosol. adenosine kinase (EC 2.7.1.20, 2.7.1.74), encoded by IAJMOOJM_01620. Rhea 20824.
- adenosine 5'-monophosphate(2-) + H2O => adenine + D-ribofuranose 5-phosphate(2-) in the cytosol. AMP nucleosidase (EC 3.2.2.4), encoded by IAJMOOJM_00149. Rhea 20129.
- 2'-deoxycytidine + H2O + hydron => 2'-deoxyuridine + ammonium in the cytosol. deoxycytidine deaminase (EC 3.5.4.5), encoded by IAJMOOJM_04362. Rhea 13433.
- ATP(4-) + 2'-deoxyuridine => ADP(3-) + dUMP(2-) + hydron in the cytosol. deoxyuridine kinase (ATP:Deoxyuridine) (EC 2.7.1.145, 2.7.1.21), encoded by IAJMOOJM_00805. Rhea 28206.
- dUMP(2-) + (6R)-5,10-methylenetetrahydrofolate(2-) => dihydrofolate(2-) + dTMP(2-) in the cytosol. thymidylate synthase (EC 2.1.1.45), encoded by IAJMOOJM_03743. Rhea 12104.
- dTMP(2-) + H2O => phosphate + thymidine in the cytosol. 5'-nucleotidase (dTMP) (EC 3.1.3.35, 3.1.3.5, 3.1.3.89), encoded by IAJMOOJM_03811 or IAJMOOJM_02106 or IAJMOOJM_04214. Rhea 11080.
- ATP(4-) + thymidine => ADP(3-) + dTMP(2-) + hydron in the cytosol. thymidine kinase (ATP:thymidine) (EC 2.7.1.145, 2.7.1.21), encoded by IAJMOOJM_00805. Rhea 19129.
- dCTP(4-) + H2O + hydron => dUTP(4-) + ammonium in the cytosol. dCTP deaminase (EC 3.5.4.13), encoded by IAJMOOJM_00051. Rhea 22680.
- dUTP(4-) + H2O => dUMP(2-) + hydron + diphosphate(3-) in the cytosol. dUTP diphosphatase (EC 3.6.1.-, 3.6.1.23, 3.6.1.9), encoded by IAJMOOJM_02859 or IAJMOOJM_04253. Rhea 10248.
- dUMP(2-) + H2O => 2'-deoxyuridine + phosphate in the cytosol. 5'-nucleotidase (dUMP) (EC 3.1.3.5, 3.1.3.89), encoded by IAJMOOJM_03811 or IAJMOOJM_02106 or IAJMOOJM_04214. Rhea 29355.
- cytosine + H2O + hydron => ammonium + uracil in the cytosol. Cytosine deaminase (EC 3.5.4.1), encoded by IAJMOOJM_01767. Rhea 20605.
- 5-O-phosphonato-alpha-D-ribofuranosyl diphosphate(5-) + uracil => diphosphate(3-) + uridine 5'-monophosphate(2-) in the cytosol. uracil phosphoribosyltransferase (EC 2.4.2.9), encoded by IAJMOOJM_04029. Rhea 13017.
- H2O + uridine 5'-monophosphate(2-) => phosphate + uridine in the cytosol. 5'-nucleotidase (UMP) (EC 3.1.3.5), encoded by IAJMOOJM_03811 or IAJMOOJM_02106 or IAJMOOJM_01447. Rhea 29359.
- GTP(4-) + uridine => GDP(3-) + hydron + uridine 5'-monophosphate(2-) in the cytosol. uridine kinase (GTP:Uridine) (EC 2.7.1.48), encoded by IAJMOOJM_00050. Rhea 27650.
- GDP(3-) + hydron + phosphonatoenolpyruvate => GTP(4-) + pyruvate in the cytosol. Pyruvate Kinase (Anaerobic, GTP forming) (EC 2.7.1.40), encoded by IAJMOOJM_00266. Rhea 30295.
- GTP(4-) + H2O => guanosine + triphosphate(4-) in the cytosol. Nucleoside triphosphate tripolyhydrolase, encoded by IAJMOOJM_01925. Rhea 30559.
- ATP(4-) + guanosine => ADP(3-) + guanosine 5'-monophosphate(2-) + hydron in the cytosol. guanosine kinase (EC 2.7.1.73), encoded by IAJMOOJM_01617. Rhea 27710.
- 5,6-dihydrouracil + NAD(1-) <=> hydron + NADH(2-) + uracil in the cytosol. dihydrouracil dehydrogenase (NAD) (EC 1.3.1.1), encoded by IAJMOOJM_04358 and IAJMOOJM_04359. Rhea 20189.
- (Z)-3-aminoacrylate + H2O + hydron => 3-oxopropanoate + ammonium in the cytosol. 3-aminoacrylate hydrolase (EC 3.5.1.-), encoded by IAJMOOJM_01064. Rhea 34947.
- hydron + 3-oxopropanoate + NADPH(4-) => 3-hydroxypropionate + NADP(3-) in the cytosol. malonic semialdehyde reductase (EC 1.1.1.-, 1.1.1.298), encoded by IAJMOOJM_01065 or IAJMOOJM_00541. Rhea 26438.
- CDP(3-) + hydron + phosphonatoenolpyruvate => CTP(4-) + pyruvate in the cytosol. Pyruvate Kinase (Anaerobic, CTP forming) (EC 2.7.1.40), encoded by IAJMOOJM_00266. Rhea 56952.
- CTP(4-) + H2O => cytidine 5'-monophosphate(2-) + hydron + diphosphate(3-) in the cytosol. Nucleoside triphosphate pyrophosphorylase (ctp) (EC 3.6.1.65, 3.6.1.8, 3.6.1.9), encoded by IAJMOOJM_00353 or IAJMOOJM_03790. Rhea 27762.
- cytidine 5'-monophosphate(2-) + H2O => cytidine + phosphate in the cytosol. 5'-nucleotidase (CMP) (EC 3.1.3.5, 3.1.3.91), encoded by IAJMOOJM_03811 or IAJMOOJM_01447. Rhea 29367.
- ATP(4-) + cytidine => ADP(3-) + cytidine 5'-monophosphate(2-) + hydron in the cytosol. cytidine kinase (ATP) (EC 2.7.1.213, 2.7.1.48), encoded by IAJMOOJM_00050. Rhea 24674.
- cytidine 5'-monophosphate(2-) + H2O => cytosine + D-ribofuranose 5-phosphate(2-) in the cytosol. CMP nucleosidase (EC 3.2.2.10), no gene assigned. Rhea 30075.
- 2 ATP(4-) + hydron => P(1),P(4)-bis(5'-adenosyl) tetraphosphate(4-) + diphosphate(3-) in the cytosol. Ap4A synthetase (EC 2.7.7), encoded by IAJMOOJM_02335. Rhea 34935.
- P(1),P(4)-bis(5'-adenosyl) tetraphosphate(4-) + H2O => 2 ADP(3-) + 2 hydron in the cytosol. Ap4A hydrolase (EC 3.6.1.41), encoded by IAJMOOJM_02035. Rhea 24252.
- hydron + phosphonatoenolpyruvate + UDP(3-) => pyruvate + UTP(4-) in the cytosol. Pyruvate Kinase (Anaerobic, UTP forming) (EC 2.7.1.40), encoded by IAJMOOJM_00266. Rhea 56948.
- H2O + UTP(4-) => hydron + diphosphate(3-) + uridine 5'-monophosphate(2-) in the cytosol. Nucleoside triphosphate pyrophosphorylase (utp) (EC 3.6.1.8, 3.6.1.9), encoded by IAJMOOJM_03790 or IAJMOOJM_03291. Rhea 29395.
- dTDP(3-) + hydron + phosphonatoenolpyruvate => dTTP(4-) + pyruvate in the cytosol. Pyruvate Kinase (Anaerobic, dTTP forming), encoded by IAJMOOJM_00266.
- dTTP(4-) + H2O => dTMP(2-) + hydron + diphosphate(3-) in the cytosol. Nucleoside triphosphate pyrophosphorylase (dttp) (EC 3.6.1.19, 3.6.1.9), encoded by IAJMOOJM_03790 or IAJMOOJM_04253 or IAJMOOJM_03291. Rhea 28534.
- hydron + NADH(2-) + dioxygen + uracil => NAD(1-) + ureidoperacrylic acid in the cytosol. pyrimidine oxygenase, encoded by IAJMOOJM_01066 and IAJMOOJM_01061.
- H2O + NAD(1-) + 7H-xanthine => hydron + NADH(2-) + 7H-purine-2,6,8-triol in the cytosol. xanthine dehydrogenase (EC 1.17.1.4), encoded by IAJMOOJM_03685 and IAJMOOJM_03684 and IAJMOOJM_03683.
- dATP(4-) + H2O + hydron => dITP(4-) + ammonium in the cytosol. dATP amine hydrolysis (spontaneous), spontaneous (no gene).
- dITP(4-) + H2O => 2'-deoxyinosine 5'-phosphate(2-) + hydron + diphosphate(3-) in the cytosol. Nucleoside triphosphate pyrophosphorylase (ditp) (EC 3.6.1.-, 3.6.1.66), encoded by IAJMOOJM_03591. Rhea 28342.
- 2'-deoxyinosine 5'-phosphate(2-) + H2O => 2'-deoxyinosine + phosphate in the cytosol. 5'-nucleotidase (dIMP), encoded by IAJMOOJM_03811 or IAJMOOJM_04214 or IAJMOOJM_03132. Rhea 29383.
- ATP(4-) + H2O + hydron => ITP(4-) + ammonium in the cytosol. ATP amine hydrolysis (spontaneous) (EC 3.5.4.17, 3.5.4.18), spontaneous (no gene). Rhea 13037.
- H2O + ITP(4-) => hydron + IDP(3-) + phosphate in the cytosol. nucleoside-triphosphatase (ITP) (EC 3.6.1, 3.6.1.5), encoded by IAJMOOJM_02304 or IAJMOOJM_02084. Rhea 28330.
- GTP(4-) + H2O + hydron => ammonium + XTP(4-) in the cytosol. GTP amine hydrolysis (spontaneous), spontaneous (no gene).
- H2O + XTP(4-) => hydron + phosphate + XDP(3-) in the cytosol. nucleoside-triphosphatase (XTP) (EC 3.6.1), encoded by IAJMOOJM_02084. Rhea 28406.
- carbamate + 2 hydron => CO2 + ammonium in the cytosol. carbamate deaminase (EC 3.5.1.110, 4.2.1.104), spontaneous (no gene). Rhea 15649.
- dITP(4-) + H2O => 2'-deoxyinosine 5'-diphosphate(3-) + hydron + phosphate in the cytosol. nucleoside-triphosphatase (dITP), encoded by IAJMOOJM_02084. Rhea 30859.
- NADH(2-) + (Z)-3-aminoperacrylic acid => (Z)-3-aminoacrylate + H2O + NAD(1-) in the cytosol. peroxyaminoacrylate reductase, encoded by IAJMOOJM_01063.
- H2O + ureidoperacrylic acid => carbamate + hydron + (Z)-3-aminoperacrylic acid in the cytosol. peroxyureidoacrylate hydrolase (EC 3.5.1.110), encoded by IAJMOOJM_01062.
- CTP(4-) + H2O => CDP(3-) + hydron + phosphate in the cytosol. nucleoside-triphosphatase (CTP) (EC 3.6.1.15, 3.6.1.5), encoded by IAJMOOJM_02304. Rhea 29387.
- CDP(3-) + H2O => cytidine 5'-monophosphate(2-) + hydron + phosphate in the cytosol. nucleoside-diphosphatase (CDP) (EC 3.6.1.5, 3.6.1.6), encoded by IAJMOOJM_02884. Rhea 64880.
- GTP(4-) + H2O => GDP(3-) + hydron + phosphate in the cytosol. nucleoside-triphosphatase (GTP) (EC 3.6.1.15, 3.6.1.5, 3.6.5.1), encoded by IAJMOOJM_02304 or IAJMOOJM_02128 or IAJMOOJM_03827 or IAJMOOJM_03632 or IAJMOOJM_04327 or IAJMOOJM_02907 or IAJMOOJM_02292. Rhea 19669.
- 2 GTP(4-) => c-di-GMP(2-) + 2 diphosphate(3-) in the cytosol. diguanylate cyclase, encoded by IAJMOOJM_00698 or IAJMOOJM_00326 or IAJMOOJM_00545 or IAJMOOJM_01049 or IAJMOOJM_00602 or (IAJMOOJM_00049 and IAJMOOJM_01716 and IAJMOOJM_00171). Rhea 24898.
- phosphate + xanthosine <=> alpha-D-ribose 1-phosphate(2-) + 7H-xanthine in the cytosol. purine-nucleoside phosphorylase (Xanthosine) (EC 2.4.2.-, 2.4.2.1), encoded by IAJMOOJM_04115.
- 5-O-phosphonato-alpha-D-ribofuranosyl diphosphate(5-) + 7H-xanthine => diphosphate(3-) + 5'-xanthylate(2-) in the cytosol. xanthine phosphoribosyltransferase (EC 2.4.2.22, 2.4.2.8), encoded by IAJMOOJM_01809.
- H2O + 5'-xanthylate(2-) => phosphate + xanthosine in the cytosol. 5'-nucleotidase (XMP) (EC 3.1.3.5), encoded by IAJMOOJM_03811. Rhea 28530.
- H2O + xanthosine => D-ribofuranose + 7H-xanthine in the cytosol. Xanthosine hydrolase (EC 3.2.2.1), encoded by IAJMOOJM_02045.
- H2O + inosine => hypoxanthine + D-ribofuranose in the cytosol. Inosine hydrolase (EC 3.2.2.1, 3.2.2.2, 3.2.2.8), encoded by IAJMOOJM_02045. Rhea 16657.
- dCTP(4-) + H2O => 2'-deoxycytosine 5'-monophosphate(2-) + hydron + diphosphate(3-) in the cytosol. Nucleoside triphosphate pyrophosphorylase (dctp) (EC 3.6.1.12, 3.6.1.65, 3.6.1.9), encoded by IAJMOOJM_04253 or IAJMOOJM_03790 or IAJMOOJM_00353. Rhea 22636.
- 2'-deoxycytosine 5'-monophosphate(2-) + H2O => 2'-deoxycytidine + phosphate in the cytosol. 5'-nucleotidase (dCMP) (EC 3.1.3.5, 3.1.3.89), encoded by IAJMOOJM_03811 or IAJMOOJM_04214. Rhea 29363.
- H2O + UDP(3-) => hydron + phosphate + uridine 5'-monophosphate(2-) in the cytosol. nucleoside-diphosphatase (UDP) (EC 3.1.3.2, 3.6.1.5, 3.6.1.6), encoded by IAJMOOJM_02884. Rhea 64876.
- dATP(4-) + H2O => 2'-deoxyadenosine 5'-monophosphate(2-) + hydron + diphosphate(3-) in the cytosol. Nucleoside triphosphate pyrophosphorylase (datp) (EC 3.6.1.19, 3.6.1.9), encoded by IAJMOOJM_00255 or IAJMOOJM_03790. Rhea 28334.
- 2'-deoxyadenosine 5'-monophosphate(2-) + H2O => 2'-deoxyadenosine + phosphate in the cytosol. 5'-nucleotidase (dAMP) (EC 3.1.3.5, 3.1.3.89), encoded by IAJMOOJM_03811 or IAJMOOJM_04214. Rhea 29371.
- dGTP(4-) + H2O => 2'-deoxyguanosine 5'-monophosphate(2-) + hydron + diphosphate(3-) in the cytosol. Nucleoside triphosphate pyrophosphorylase (dgtp) (EC 3.6.1.-, 3.6.1.19, 3.6.1.9), encoded by IAJMOOJM_01985 or IAJMOOJM_03790. Rhea 28362.
- 2'-deoxyguanosine 5'-monophosphate(2-) + H2O => 2'-deoxyguanosine + phosphate in the cytosol. 5'-nucleotidase (dGMP) (EC 3.1.3.5, 3.1.3.89), encoded by IAJMOOJM_03811 or IAJMOOJM_04214 or IAJMOOJM_03132. Rhea 29379.
- dGTP(4-) + H2O => 2'-deoxyguanosine + triphosphate(4-) in the cytosol. Nucleoside triphosphate tripolyhydrolase (EC 3.1.5.1), encoded by IAJMOOJM_01925. Rhea 15193.
- ATP(4-) + H2O => adenosine 5'-monophosphate(2-) + hydron + diphosphate(3-) in the cytosol. Nucleoside triphosphate pyrophosphorylase (atp) (EC 3.6.1.8, 3.6.1.9), encoded by IAJMOOJM_03790 or IAJMOOJM_01159. Rhea 14245.
- ATP(4-) => 3',5'-cyclic AMP(1-) + diphosphate(3-) in the cytosol. adenylate cyclase (EC 4.6.1.1), encoded by IAJMOOJM_02680. Rhea 15389.
- 3',5'-cyclic AMP(1-) + H2O => adenosine 5'-monophosphate(2-) + hydron in the cytosol. 3',5'-cyclic-nucleotide phosphodiesterase (EC 3.1.4.17, 3.1.4.53), encoded by IAJMOOJM_00603 or IAJMOOJM_03500. Rhea 25277.
- P(1),P(4)-bis(5'-guanosyl) tetraphosphate(4-) + H2O => 2 GDP(3-) + 2 hydron in the cytosol. Gp4G hydrolase, encoded by IAJMOOJM_02035. Rhea 30203.
- GTP(4-) + H2O => GDP(3-) + hydron + phosphate in the periplasm. nucleoside-triphosphatase (GTP) (periplasm) (EC 3.6.1.15, 3.6.1.5, 3.6.5.1), encoded by IAJMOOJM_01084. Rhea 19669.
- 2'-deoxyguanosine 5'-monophosphate(2-) + H2O => 2'-deoxyguanosine + phosphate in the periplasm. 5'-nucleotidase (dGMP) (EC 3.1.3.5, 3.1.3.89), encoded by IAJMOOJM_02401 or IAJMOOJM_01614. Rhea 29379.
- 2',3'-cyclic UMP(1-) + H2O => 3'-UMP(2-) + hydron in the periplasm. 2',3'-cyclic-nucleotide phosphodiesterase (UMP) (periplasm) (EC 3.1.4.16), encoded by IAJMOOJM_02241. Rhea 27878.
- 3'-UMP(2-) + H2O => phosphate + uridine in the periplasm. 3'-nucleotidase (UMP) (periplasm) (EC 3.1.3.6), encoded by IAJMOOJM_02241 or IAJMOOJM_01718. Rhea 27890.
- 2',3'-cyclic CMP(1-) + H2O => 3'-CMP(2-) + hydron in the periplasm. 2',3'-cyclic-nucleotide phosphodiesterase (CMP) (periplasm) (EC 3.1.4.16), encoded by IAJMOOJM_02241. Rhea 27882.
- 3'-CMP(2-) + H2O => cytidine + phosphate in the periplasm. 3'-nucleotidase (CMP) (periplasm) (EC 3.1.3.6), encoded by IAJMOOJM_02241 or IAJMOOJM_01718 or IAJMOOJM_01718. Rhea 27894.
- 2',3'-cyclic GMP(1-) + H2O => guanosine 3'-monophosphate(2-) + hydron in the periplasm. 2',3'-cyclic-nucleotide phosphodiesterase (GMP) (periplasm) (EC 3.1.4.16), encoded by IAJMOOJM_02241. Rhea 27858.
- guanosine 3'-monophosphate(2-) + H2O => guanosine + phosphate in the periplasm. 3'-nucleotidase (GMP) (periplasm) (EC 3.1.3.6), encoded by IAJMOOJM_02241 or IAJMOOJM_01718. Rhea 27862.
- H2O + 5'-xanthylate(2-) => phosphate + xanthosine in the periplasm. 5'-nucleotidase (XMP) (EC 3.1.3.5), encoded by IAJMOOJM_02401 or IAJMOOJM_01614. Rhea 28530.
- dUMP(2-) + H2O => 2'-deoxyuridine + phosphate in the periplasm. 5'-nucleotidase (dUMP) (EC 3.1.3.5, 3.1.3.89), encoded by IAJMOOJM_01614 or IAJMOOJM_02401. Rhea 29355.
- H2O + uridine 5'-monophosphate(2-) => phosphate + uridine in the periplasm. 5'-nucleotidase (UMP) (EC 3.1.3.5), encoded by IAJMOOJM_02401 or IAJMOOJM_01614 or IAJMOOJM_01718. Rhea 29359.
- 2'-deoxycytosine 5'-monophosphate(2-) + H2O => 2'-deoxycytidine + phosphate in the periplasm. 5'-nucleotidase (dCMP) (EC 3.1.3.5, 3.1.3.89), encoded by IAJMOOJM_01614 or IAJMOOJM_02401. Rhea 29363.
- cytidine 5'-monophosphate(2-) + H2O => cytidine + phosphate in the periplasm. 5'-nucleotidase (CMP) (EC 3.1.3.5, 3.1.3.91), encoded by IAJMOOJM_01614 or IAJMOOJM_02401 or IAJMOOJM_01718. Rhea 29367.
- dTMP(2-) + H2O => phosphate + thymidine in the periplasm. 5'-nucleotidase (dTMP) (EC 3.1.3.35, 3.1.3.5, 3.1.3.89), encoded by IAJMOOJM_02401 or IAJMOOJM_01614. Rhea 11080.
- 2'-deoxyadenosine 5'-monophosphate(2-) + H2O => 2'-deoxyadenosine + phosphate in the periplasm. 5'-nucleotidase (dAMP) (EC 3.1.3.5, 3.1.3.89), encoded by IAJMOOJM_01614 or IAJMOOJM_02401. Rhea 29371.
- adenosine 5'-monophosphate(2-) + H2O => adenosine + phosphate in the periplasm. 5'-nucleotidase (AMP) (EC 3.1.3.5), encoded by IAJMOOJM_01614 or IAJMOOJM_02401 or IAJMOOJM_01718. Rhea 29375.
- guanosine 5'-monophosphate(2-) + H2O => guanosine + phosphate in the periplasm. 5'-nucleotidase (GMP) (EC 3.1.3.5), encoded by IAJMOOJM_01614 or IAJMOOJM_02401 or IAJMOOJM_01718. Rhea 27714.
- 2'-deoxyinosine 5'-phosphate(2-) + H2O => 2'-deoxyinosine + phosphate in the periplasm. 5'-nucleotidase (dIMP) (periplasm), encoded by IAJMOOJM_01614 or IAJMOOJM_02401. Rhea 29383.
- 2',3'-cyclic AMP(1-) + H2O => 3'-AMP(2-) + hydron in the periplasm. 2',3'-cyclic-nucleotide phosphodiesterase (AMP) (periplasm) (EC 3.1.4.16), encoded by IAJMOOJM_02241. Rhea 27886.
- 3'-AMP(2-) + H2O => adenosine + phosphate in the periplasm. 3'-nucleotidase (AMP) (periplasm) (EC 3.1.3.6), encoded by IAJMOOJM_02241 or IAJMOOJM_01718. Rhea 27898.
- H2O + IMP(2-) => inosine + phosphate in the periplasm. 5'-nucleotidase (IMP) (EC 3.1.3.5, 3.1.3.99), encoded by IAJMOOJM_01614 or IAJMOOJM_02401. Rhea 27718.
- 3',5'-cyclic GMP(1-) + H2O => guanosine 5'-monophosphate(2-) + hydron in the cytosol. 3',5'-cyclic-nucleotide phosphodiesterase (EC 3.1.4.17, 3.1.4.35), encoded by IAJMOOJM_00603. Rhea 16957.
- pGpG(3-) + H2O => 2 guanosine 5'-monophosphate(2-) + hydron in the cytosol. linear diguanylate phosphodiesterase, encoded by IAJMOOJM_00752.

Genes: IAJMOOJM_01809, IAJMOOJM_01961, IAJMOOJM_01620, IAJMOOJM_04005, IAJMOOJM_02654, IAJMOOJM_00889, IAJMOOJM_02884, IAJMOOJM_02097, IAJMOOJM_01985, IAJMOOJM_03790, IAJMOOJM_00050, IAJMOOJM_01925, IAJMOOJM_02095, IAJMOOJM_04115, IAJMOOJM_03743, IAJMOOJM_00805, IAJMOOJM_01617, IAJMOOJM_03811, IAJMOOJM_02106, IAJMOOJM_01447, IAJMOOJM_04214, IAJMOOJM_01154, IAJMOOJM_01916, IAJMOOJM_04029, IAJMOOJM_03132, IAJMOOJM_01625, IAJMOOJM_00491, IAJMOOJM_02823, IAJMOOJM_02851, IAJMOOJM_00923, IAJMOOJM_00149, IAJMOOJM_04253, IAJMOOJM_00353, IAJMOOJM_01159, IAJMOOJM_03291, IAJMOOJM_04362, IAJMOOJM_00051, IAJMOOJM_01767, IAJMOOJM_01479, IAJMOOJM_02035, IAJMOOJM_02680, IAJMOOJM_02304, IAJMOOJM_02128, IAJMOOJM_03827, IAJMOOJM_03632, IAJMOOJM_04327, IAJMOOJM_02907, IAJMOOJM_02292, IAJMOOJM_01084, IAJMOOJM_02401, IAJMOOJM_01614, IAJMOOJM_02241, IAJMOOJM_01718, IAJMOOJM_03591, IAJMOOJM_02045, IAJMOOJM_00255, IAJMOOJM_03685, IAJMOOJM_03684, IAJMOOJM_03683, IAJMOOJM_02859, IAJMOOJM_00603, IAJMOOJM_03500, IAJMOOJM_02084, IAJMOOJM_04358, IAJMOOJM_04359, IAJMOOJM_00698, IAJMOOJM_00326, IAJMOOJM_00545, IAJMOOJM_01049, IAJMOOJM_00602, IAJMOOJM_00049, IAJMOOJM_01716, IAJMOOJM_00171, IAJMOOJM_01064, IAJMOOJM_00752, IAJMOOJM_01065, IAJMOOJM_00541, IAJMOOJM_00266, IAJMOOJM_01062, IAJMOOJM_02335, IAJMOOJM_01063, IAJMOOJM_01066, IAJMOOJM_01061